AGORA2 Staphylococcus aureus M0192: Squalene and cholesterol synthesis
Organism: Staphylococcus aureus M0192
5 reactions and 5 genes.

1. Hydroxymethylglutaryl CoA synthase, EC 2.3.3.10
   CoA + H+ + Hydroxymethylglutaryl-CoA ⇌ Acetoacetyl-CoA + Acetyl-CoA + H2O  (cytosol)
   Genes: SWW_RS16120

2. Mevalonate Kinase (ATP) Cytosol
   ATP + (R)-mevalonate → (R)-5-phosphonatomevalonate(3-) + ADP + H+  (cytosol)
   Genes: SWW_RS06565

3. Phosphomevalonate Kinase, Cytosol
   (R)-5-phosphonatomevalonate(3-) + ATP → (R)-5-Diphosphomevalonate + ADP  (cytosol)
   Genes: SWW_RS06575

4. Diphosphomevalonate Decarboxylase, Cytosol
   (R)-5-Diphosphomevalonate + ATP → ADP + CO2 + Isopentenyl diphosphate + phosphate  (cytosol)
   Genes: SWW_RS06570

5. Isopentenyl-Diphosphate D-Isomerase, EC 5.3.3.2
   Isopentenyl diphosphate ⇌ Dimethylallyl diphosphate  (cytosol)
   Genes: SWW_RS15145

Genes: SWW_RS06570, SWW_RS16120, SWW_RS15145, SWW_RS06565, SWW_RS06575